Pathway: Carbon fixation pathways in prokaryotes - Picosynechococcus sp. PCC 73109
KEGG pathway syv00720
Organism: Picosynechococcus sp. PCC 73109 (Prokaryotes > Bacteria > Cyanobacteriota > Picosynechococcus)
Derived from the reference map by orthology, which does not show that the pathway is active here.
Class: Metabolism > Energy metabolism

Carbon fixation is an important pathway for autotrophs living in various environments. Plants and cyanobacteria fix CO2 as organic compounds using solar energy mainly by the reductive pentose phosphate cycle (also called Calvin cycle, Calvin-Benson cycle, or Calvin-Benson-Bassham cycle). There are, at least, five additional carbon fixation pathways known to exist in autotrophic bacteria and archaea, which differ in reducing compounds, energy source, and oxygen sensitivity of enzymes. (i) The reductive citric acid cycle (Arnon-Buchanan cycle) is found in microaerophiles and anaerobes, such as green sulfur bacteria. In one complete turn of this cycle, four molecules of CO2 are fixed by the enzymes that are sensitive to oxygen, resulting in the production of one molecule of oxaloacetate, which is itself an intermediate of the cycle. (ii) The reductive acetyl-CoA pathway (Wood-Ljungdahl pathway) is found in strictly anaerobic bacteria and archaea (Proteobacteria, Planctomycetes, Spirochaetes, and Euryarchaeota), some of which are methane-forming. A bifunctional enzyme, carbon monoxide dehydrogenase/acetyl-CoA synthase, catalyzes the reactions from CO2 to CO and from CO2 to a methyl group, and then to generate acetyl-CoA. (iii) The 3-hydroxypropionate bicycle is found in some green non-sulphur bacteria of the family Chloroflexaceae. In one complete turn of this bicycle, three molecules of bicarbonate are converted into one molecule of pyruvate. In addition, this bicycle provides the secondary benefit of useful intermediates for biosynthesis: acetyl-CoA, glyoxylate, and succinyl-CoA. (iv) The hydroxypropionate-hydroxybutyrate cycle is found in aerobic Crenarchaeota, Acidianus, Metallosphaera, and Sulfolobales. Some of the intermediates and the carboxylation reactions are the same as in the 3-hydroxypropionate bicycle. One complete turn of this cycle generates two molecules of acetyl-CoA, one of which is reutilized in the the cycle and the other is removed for cell material biosynthesis. (v) The dicarboxylate-hydroxybutyrate cycle was named after its intermediates: succinate (a kind of dicarboxylate) and hydroxybutyrate. This cycle has been found only in Ignicoccus hospitals, a strictly anaerobic hyperthermophilic archaea. Recent genome study suggests that this cycle may exist in Desulfurococcales (to which Ignicoccus belongs) and Thermoproteales (a taxon close to the origin of archaea). The first half of the cycle, from acetyl-CoA to succinate-CoA, corresponds to the reductive citric acid cycle and the latter half of the cycle, from succinate-CoA to two molecules of acetyl-CoA, corresponds to the hydroxypropionate-hydroxybutyrate cycle.

Reductive citrate cycle (Arnon-Buchanan cycle) (module M00173, partly present):
1. Acetyl-CoA => Pyruvate. 2 Reduced ferredoxin + Acetyl-CoA + CO2 + 2 H+ <=> 2 Oxidized ferredoxin + Pyruvate + CoA (R01196, EC 1.2.7.1). Catalysed by pyruvate-ferredoxin/flavodoxin oxidoreductase: AWQ23_07400. Alternatively: Pyruvate + CoA + Oxidized flavodoxin <=> Acetyl-CoA + CO2 + Reduced flavodoxin (R10866, EC 1.2.8.1). Catalysed by pyruvate-ferredoxin/flavodoxin oxidoreductase: AWQ23_07400.
2. Pyruvate => Phosphoenolpyruvate. ATP + Pyruvate + H2O <=> AMP + Phosphoenolpyruvate + Orthophosphate (R00199, EC 2.7.9.2). Catalysed by pyruvate, water dikinase: AWQ23_01410, AWQ23_01610.
3. Phosphoenolpyruvate => Oxaloacetate. Orthophosphate + Oxaloacetate <=> H2O + Phosphoenolpyruvate + CO2 (R00345, EC 4.1.1.31). Catalysed by phosphoenolpyruvate carboxylase: AWQ23_07250.
4. Oxaloacetate => (S)-Malate. (S)-Malate + NAD+ <=> Oxaloacetate + NADH + H+ (R00342, EC 1.1.1.37). Catalysed by malate dehydrogenase: AWQ23_10485.
5. (S)-Malate <=> Fumarate. Reaction R01082. No gene is listed for this step.
6. Fumarate <=> Succinate. Quinone + Succinate <=> Hydroquinone + Fumarate (R02164, EC 1.3.5.1). Catalysed by succinate dehydrogenase flavoprotein subunit: AWQ23_12820; succinate dehydrogenase iron-sulfur subunit: AWQ23_05630; succinate dehydrogenase cytochrome b subunit: AWQ23_04340.
7. Succinate => Succinyl-CoA. ATP + Succinate + CoA <=> ADP + Orthophosphate + Succinyl-CoA (R00405, EC 6.2.1.5). Catalysed by succinyl-CoA synthetase alpha subunit: AWQ23_04610; succinyl-CoA synthetase beta subunit: AWQ23_04615.
8. Succinyl-CoA => 2-Oxoglutarate. Reaction R01197. No gene is listed for this step.
9. 2-Oxoglutarate => Isocitrate. Isocitrate + NADP+ <=> 2-Oxoglutarate + CO2 + NADPH + H+ (R00267, EC 1.1.1.42). Catalysed by isocitrate dehydrogenase: AWQ23_04355.
10. Isocitrate => cis-Aconitate. Isocitrate <=> cis-Aconitate + H2O (R01900, EC 4.2.1.3). Catalysed by aconitate hydratase 2 / 2-methylisocitrate dehydratase: AWQ23_08615.
11. cis-Aconitate => Citrate. Citrate <=> cis-Aconitate + H2O (R01325, EC 4.2.1.3). Catalysed by aconitate hydratase 2 / 2-methylisocitrate dehydratase: AWQ23_08615.
12. Citrate => (3S)-Citryl-CoA. Reaction R01322. No gene is listed for this step.
13. (3S)-Citryl-CoA => Oxaloacetate + Acetyl-CoA. Reaction R00354. No gene is listed for this step.

Further reactions:
Acetyl-CoA => Malonyl-CoA. ATP + Acetyl-CoA + HCO3- <=> ADP + Orthophosphate + Malonyl-CoA (R00742, EC 6.4.1.2). Catalysed by acetyl-CoA carboxylase, biotin carboxylase subunit: AWQ23_10645; acetyl-CoA carboxylase carboxyl transferase subunit alpha: AWQ23_12175; acetyl-CoA carboxylase carboxyl transferase subunit beta: AWQ23_00300; acetyl-CoA carboxylase biotin carboxyl carrier protein: AWQ23_00270.
10-Formyltetrahydrofolate => 5,10-Methenyltetrahydrofolate. 5,10-Methenyltetrahydrofolate + H2O <=> 10-Formyltetrahydrofolate + H+ (R01655, EC 3.5.4.9). Catalysed by methylenetetrahydrofolate dehydrogenase (NADP+) / methenyltetrahydrofolate cyclohydrolase: AWQ23_04605.
5,10-Methenyltetrahydrofolate => 5,10-Methylenetetrahydrofolate. 5,10-Methylenetetrahydrofolate + NADP+ <=> 5,10-Methenyltetrahydrofolate + NADPH (R01220, EC 1.5.1.5). Catalysed by methylenetetrahydrofolate dehydrogenase (NADP+) / methenyltetrahydrofolate cyclohydrolase: AWQ23_04605.
5,10-Methylenetetrahydrofolate => 5-Methyltetrahydrofolate. 5-Methyltetrahydrofolate + NAD+ <=> 5,10-Methylenetetrahydrofolate + NADH + H+ (R07168, EC 1.5.1.54). Catalysed by methylenetetrahydrofolate reductase (NADH): AWQ23_00200.
Acetate => Acetyl-CoA. ATP + Acetate + CoA <=> AMP + Diphosphate + Acetyl-CoA (R00235, EC 6.2.1.1). Catalysed by acetyl-CoA synthetase: AWQ23_09365.

Compounds on the reference map, across all species:
CO2; Pyruvate; Acetyl-CoA; 2-Oxoglutarate; Acetate; Oxaloacetate; Succinate; Glyoxylate; Formate; Phosphoenolpyruvate; Malonyl-CoA; Succinyl-CoA; Propanoyl-CoA; Tetrahydrofolate; Fumarate; 5,10-Methylenetetrahydrofolate; (S)-Malate; Citrate; 3-Oxopropanoate; Acetyl phosphate; Succinate semialdehyde; 10-Formyltetrahydrofolate; CO; HCO3-; Isocitrate; Acetoacetyl-CoA; cis-Aconitate; 5-Methyltetrahydrofolate; 5,10-Methenyltetrahydrofolate; (3S)-Citryl-CoA; (S)-Methylmalonyl-CoA; Crotonoyl-CoA; Propenoyl-CoA; 4-Hydroxybutanoic acid; (3S)-Citramalyl-CoA; 3-Hydroxypropanoate; (S)-3-Hydroxybutanoyl-CoA; (R)-Methylmalonyl-CoA; L-Malyl-CoA; 3-Hydroxypropionyl-CoA; L-erythro-3-Methylmalyl-CoA; 2-Methylfumaryl-CoA; 4-Hydroxybutyryl-CoA; 3-Methylfumaryl-CoA

Related pathways:
Carbon fixation by Calvin cycle
